Generic genome-scale metabolic model of Homo sapiens (QuantitativeBiology/ai-hackathon-humangem): Pool reactions (part 1 of 2)
Organism: Homo sapiens
48 reactions and 11 genes.

1. 1-acylglycerol acylhydrolase (MAR00010), EC 3.1.1.23
   1-acylglycerol-VLDL pool + H2O → fatty acid-VLDL pool + glycerol  (cytosol)
   Genes: MGLL or ABHD12 or ABHD6

2. fatty acid-uptake pool formation (MAR00011)
   0.5 fatty acid-chylomicron pool + 0.5 fatty acid-VLDL pool → fatty acid-uptake pool  (extracellular)

3. (10Z)-heptadecenoic acid formation (MAR00012)
   fatty acid-uptake pool → 0.0001 (10Z)-heptadecenoic acid + 0.0001 (11Z,14Z)-eicosadienoic acid + 0.0001 (11Z,14Z,17Z)-eicosatrienoic acid + 0.0001 (13Z)-eicosenoic acid + 0.0001 (13Z)-octadecenoic acid + 0.0001 (13Z,16Z)-docosadienoic acid + 0.0001 (4Z,7Z,10Z,13Z,16Z)-DPA + 0.0001 (6Z,9Z)-octadecadienoic acid + 0.0001 (6Z,9Z,12Z,15Z,18Z)-TPA + 0.0001 (6Z,9Z,12Z,15Z,18Z,21Z)-THA + 0.0001 (7Z)-octadecenoic acid + 0.0001 (7Z)-tetradecenoic acid + 0.0001 (9E)-tetradecenoic acid + 0.0001 (9Z,12Z,15Z,18Z)-TTA + 0.0001 (9Z,12Z,15Z,18Z,21Z)-TPA + 0.0001 10,13,16,19-docosatetraenoic acid + 0.0001 (10Z,13Z,16Z)-docosatrienoic acid + 0.0001 12,15,18,21-tetracosatetraenoic acid + 0.0001 13,16,19-docosatrienoic acid + 0.0001 7-palmitoleic acid + 0.0001 8,11-eicosadienoic acid + 0.0001 9-eicosenoic acid + 0.0001 9-heptadecylenic acid + 0.0001 adrenic acid + 0.0082 arachidonate + 0.0001 behenic acid + 0.0001 cerotic acid + 0.0001 cis-cetoleic acid + 0.0001 cis-erucic acid + 0.0001 cis-gondoic acid + 0.0001 cis-vaccenic acid + 0.0041 DHA + 0.002 dihomo-gamma-linolenate + 0.0001 DPA + 0.0001 eicosanoate + 0.0001 elaidate + 0.001 EPA + 0.0001 gamma-linolenate + 0.0001 heneicosanoic acid + 0.0001 lauric acid + 0.0001 lignocerate + 0.1535 linoleate + 0.0092 linolenate + 0.0001 margaric acid + 0.0001 mead acid + 0.0338 myristic acid + 0.0001 nervonic acid + 0.0001 nonadecylic acid + 0.3837 oleate + 0.0001 omega-3-arachidonic acid + 0.3015 palmitate + 0.0522 palmitolate + 0.0001 pentadecylic acid + 0.0001 physeteric acid + 0.046 stearate + 0.0001 stearidonic acid + 0.0001 tricosanoic acid + 0.0001 tridecylic acid + 0.0001 ximenic acid  (extracellular)

4. lipoprotein lipase (HDL) (MAR00013), EC 3.1.1.34
   HDL → 20 cholesterol + 160 cholesterol-ester pool + HDL remnant  (extracellular)
   Genes: LPL

5. lipoprotein lipase (LDL) (MAR00014), EC 3.1.1.34
   LDL → 680 cholesterol + 1515 cholesterol-ester pool + LDL remnant  (extracellular)
   Genes: LPL

6. lipid droplet formation (MAR00031)
   0.19 1,2-diacylglycerol-LD-TAG pool + 0.0014 1-acyl-PE pool + 0.0024 1-radyl-2-acyl-sn-glycero-3-phosphocholine + 0.0006 2-lysolecithin pool + 0.005 cholesterol + 0.34 cholesterol-ester pool + 0.0008 O-1-alk-1-enyl-2-acyl-sn-glycero-3-phosphoethanolamine + 0.0092 PC-LD pool + 0.0034 PE-LD pool + 0.0016 PI pool + 0.0002 PS-LD pool + 0.0004 SM pool + 0.44 TAG-LD pool + 0.005 fatty acid pool → lipid droplet  (cytosol)
   Genes: PLIN3 or FITM1 or PLIN2 or PLIN1 or PLIN4 or BSCL2 or FITM2

7. phospholipids extracellular pool formation (MAR00477)
   2 bile-PC pool + PC-LD pool + PE-LD pool → phospholipids extracellular pool  (extracellular)

8. (10Z)-heptadecenoic acid formation (MAR00685)
   fatty acid-LD-TG1 pool (liver tissue) → 0.0001 (10Z)-heptadecenoic acid + 0.0001 (11Z,14Z)-eicosadienoic acid + 0.0001 (11Z,14Z,17Z)-eicosatrienoic acid + 0.0001 (13Z)-eicosenoic acid + 0.0001 (13Z)-octadecenoic acid + 0.0001 (13Z,16Z)-docosadienoic acid + 0.0001 (4Z,7Z,10Z,13Z,16Z)-DPA + 0.0001 (6Z,9Z)-octadecadienoic acid + 0.0001 (6Z,9Z,12Z,15Z,18Z)-TPA + 0.0001 (6Z,9Z,12Z,15Z,18Z,21Z)-THA + 0.0001 (7Z)-octadecenoic acid + 0.0001 (7Z)-tetradecenoic acid + 0.0001 (9E)-tetradecenoic acid + 0.0001 (9Z,12Z,15Z,18Z)-TTA + 0.0001 (9Z,12Z,15Z,18Z,21Z)-TPA + 0.0001 10,13,16,19-docosatetraenoic acid + 0.0001 (10Z,13Z,16Z)-docosatrienoic acid + 0.0001 12,15,18,21-tetracosatetraenoic acid + 0.0001 13,16,19-docosatrienoic acid + 0.0001 7-palmitoleic acid + 0.0001 8,11-eicosadienoic acid + 0.0001 9-eicosenoic acid + 0.0001 9-heptadecylenic acid + 0.0001 adrenic acid + 0.0024 arachidonate + 0.0001 behenic acid + 0.0001 cerotic acid + 0.0001 cis-cetoleic acid + 0.0001 cis-erucic acid + 0.0001 cis-gondoic acid + 0.0208 cis-vaccenic acid + 0.0005 DHA + 0.0013 dihomo-gamma-linolenate + 0.0017 DPA + 0.0001 eicosanoate + 0.0001 elaidate + 0.0013 EPA + 0.0048 gamma-linolenate + 0.0001 heneicosanoic acid + 0.0001 lauric acid + 0.0001 lignocerate + 0.0741 linoleate + 0.0037 linolenate + 0.0001 margaric acid + 0.0001 mead acid + 0.0096 myristic acid + 0.0001 nervonic acid + 0.0001 nonadecylic acid + 0.122 oleate + 0.0001 omega-3-arachidonic acid + 0.64 palmitate + 0.0286 palmitolate + 0.0001 pentadecylic acid + 0.0001 physeteric acid + 0.082 stearate + 0.0028 stearidonic acid + 0.0001 tricosanoic acid + 0.0001 tridecylic acid + 0.0001 ximenic acid  (cytosol)
   Evidence: PMID 16137923

9. (10Z)-heptadecenoic acid formation (MAR00688)
   fatty acid-LD-PC pool (liver tissue) ⇌ 0.0005 (10Z)-heptadecenoic acid + 0.0005 (11Z,14Z)-eicosadienoic acid + 0.0005 (11Z,14Z,17Z)-eicosatrienoic acid + 0.0005 (13Z)-eicosenoic acid + 0.0005 (13Z)-octadecenoic acid + 0.0005 (13Z,16Z)-docosadienoic acid + 0.0039 (4Z,7Z,10Z,13Z,16Z)-DPA + 0.0005 (6Z,9Z)-octadecadienoic acid + 0.0005 (6Z,9Z,12Z,15Z,18Z)-TPA + 0.0005 (6Z,9Z,12Z,15Z,18Z,21Z)-THA + 0.0005 (7Z)-octadecenoic acid + 0.0005 (7Z)-tetradecenoic acid + 0.0005 (9E)-tetradecenoic acid + 0.0005 (9Z,12Z,15Z,18Z)-TTA + 0.0005 (9Z,12Z,15Z,18Z,21Z)-TPA + 0.0005 10,13,16,19-docosatetraenoic acid + 0.0005 (10Z,13Z,16Z)-docosatrienoic acid + 0.0005 12,15,18,21-tetracosatetraenoic acid + 0.0005 13,16,19-docosatrienoic acid + 0.0005 7-palmitoleic acid + 0.0005 8,11-eicosadienoic acid + 0.0005 9-eicosenoic acid + 0.0005 9-heptadecylenic acid + 0.0011 adrenic acid + 0.0709 arachidonate + 0.0005 behenic acid + 0.0005 cerotic acid + 0.0005 cis-cetoleic acid + 0.0005 cis-erucic acid + 0.0005 cis-gondoic acid + 0.0271 cis-vaccenic acid + 0.0252 DHA + 0.0228 dihomo-gamma-linolenate + 0.0056 DPA + 0.0005 eicosanoate + 0.0005 elaidate + 0.0109 EPA + 0.0036 gamma-linolenate + 0.0005 heneicosanoic acid + 0.0005 lauric acid + 0.0005 lignocerate + 0.2479 linoleate + 0.0047 linolenate + 0.0005 margaric acid + 0.0005 mead acid + 0.0054 myristic acid + 0.0005 nervonic acid + 0.0005 nonadecylic acid + 0.1143 oleate + 0.0178 omega-3-arachidonic acid + 0.2781 palmitate + 0.0105 palmitolate + 0.0005 pentadecylic acid + 0.0005 physeteric acid + 0.1271 stearate + 0.0026 stearidonic acid + 0.0005 tricosanoic acid + 0.0005 tridecylic acid + 0.0005 ximenic acid  (cytosol)
   Evidence: PMID 16137923

10. (10Z)-heptadecenoic acid formation (MAR00692)
   fatty acid-LD-SM pool (liver tissue) ⇌ 0.002 (10Z)-heptadecenoic acid + 0.002 (11Z,14Z)-eicosadienoic acid + 0.002 (11Z,14Z,17Z)-eicosatrienoic acid + 0.002 (13Z)-eicosenoic acid + 0.002 (13Z)-octadecenoic acid + 0.002 (13Z,16Z)-docosadienoic acid + 0.002 (4Z,7Z,10Z,13Z,16Z)-DPA + 0.002 (6Z,9Z)-octadecadienoic acid + 0.002 (6Z,9Z,12Z,15Z,18Z)-TPA + 0.002 (6Z,9Z,12Z,15Z,18Z,21Z)-THA + 0.002 (7Z)-octadecenoic acid + 0.002 (7Z)-tetradecenoic acid + 0.002 (9E)-tetradecenoic acid + 0.002 (9Z,12Z,15Z,18Z)-TTA + 0.002 (9Z,12Z,15Z,18Z,21Z)-TPA + 0.002 10,13,16,19-docosatetraenoic acid + 0.002 (10Z,13Z,16Z)-docosatrienoic acid + 0.002 12,15,18,21-tetracosatetraenoic acid + 0.002 13,16,19-docosatrienoic acid + 0.002 7-palmitoleic acid + 0.002 8,11-eicosadienoic acid + 0.002 9-eicosenoic acid + 0.002 9-heptadecylenic acid + 0.002 adrenic acid + 0.0136 arachidonate + 0.002 behenic acid + 0.002 cerotic acid + 0.002 cis-cetoleic acid + 0.002 cis-erucic acid + 0.002 cis-gondoic acid + 0.0453 cis-vaccenic acid + 0.003 DHA + 0.002 dihomo-gamma-linolenate + 0.002 DPA + 0.002 eicosanoate + 0.002 elaidate + 0.0068 EPA + 0.002 gamma-linolenate + 0.002 heneicosanoic acid + 0.002 lauric acid + 0.002 lignocerate + 0.025 linoleate + 0.0075 linolenate + 0.002 margaric acid + 0.002 mead acid + 0.011 myristic acid + 0.002 nervonic acid + 0.002 nonadecylic acid + 0.061 oleate + 0.002 omega-3-arachidonic acid + 0.557 palmitate + 0.0358 palmitolate + 0.002 pentadecylic acid + 0.002 physeteric acid + 0.138 stearate + 0.002 stearidonic acid + 0.002 tricosanoic acid + 0.002 tridecylic acid + 0.002 ximenic acid  (cytosol)
   Evidence: PMID 16137923

11. Fatty acid pool formation and breakdown (MAR10033)
   fatty acid pool ⇌ 0.0004 (10Z)-heptadecenoic acid + 0.0004 (11Z,14Z)-eicosadienoic acid + 0.0004 (11Z,14Z,17Z)-eicosatrienoic acid + 0.0004 (13Z)-eicosenoic acid + 0.0004 (13Z)-octadecenoic acid + 0.0004 (13Z,16Z)-docosadienoic acid + 0.0038 (4Z,7Z,10Z,13Z,16Z)-DPA + 0.0004 (6Z,9Z)-octadecadienoic acid + 0.0004 (6Z,9Z,12Z,15Z,18Z)-TPA + 0.0004 (6Z,9Z,12Z,15Z,18Z,21Z)-THA + 0.0004 (7Z)-octadecenoic acid + 0.0004 (7Z)-tetradecenoic acid + 0.0004 (9E)-tetradecenoic acid + 0.0004 (9Z,12Z,15Z,18Z)-TTA + 0.0004 (9Z,12Z,15Z,18Z,21Z)-TPA + 0.0004 10,13,16,19-docosatetraenoic acid + 0.0004 (10Z,13Z,16Z)-docosatrienoic acid + 0.0004 12,15,18,21-tetracosatetraenoic acid + 0.0004 13,16,19-docosatrienoic acid + 0.0004 7-palmitoleic acid + 0.0004 8,11-eicosadienoic acid + 0.0004 9-eicosenoic acid + 0.0004 9-heptadecylenic acid + 0.0014 adrenic acid + 0.1083 arachidonate + 0.0004 behenic acid + 0.0004 cerotic acid + 0.0004 cis-cetoleic acid + 0.0004 cis-erucic acid + 0.0004 cis-gondoic acid + 0.025 cis-vaccenic acid + 0.0278 DHA + 0.0215 dihomo-gamma-linolenate + 0.0059 DPA + 0.0004 eicosanoate + 0.0004 elaidate + 0.0116 EPA + 0.0029 gamma-linolenate + 0.0004 heneicosanoic acid + 0.0004 lauric acid + 0.0004 lignocerate + 0.1915 linoleate + 0.0084 linolenate + 0.0004 margaric acid + 0.0004 mead acid + 0.0133 myristic acid + 0.0004 nervonic acid + 0.0004 nonadecylic acid + 0.1545 oleate + 0.0115 omega-3-arachidonic acid + 0.222 palmitate + 0.0219 palmitolate + 0.0004 pentadecylic acid + 0.0004 physeteric acid + 0.1498 stearate + 0.0025 stearidonic acid + 0.0004 tricosanoic acid + 0.0004 tridecylic acid + 0.0004 ximenic acid  (cytosol)

12. (10Z)-heptadecenoic acid formation (MAR00686)
   fatty acid-LD-TG2 pool (liver tissue) → 0.0001 (10Z)-heptadecenoic acid + 0.0001 (11Z,14Z)-eicosadienoic acid + 0.0001 (11Z,14Z,17Z)-eicosatrienoic acid + 0.0001 (13Z)-eicosenoic acid + 0.0001 (13Z)-octadecenoic acid + 0.0001 (13Z,16Z)-docosadienoic acid + 0.0016 (4Z,7Z,10Z,13Z,16Z)-DPA + 0.0001 (6Z,9Z)-octadecadienoic acid + 0.0001 (6Z,9Z,12Z,15Z,18Z)-TPA + 0.0001 (6Z,9Z,12Z,15Z,18Z,21Z)-THA + 0.0001 (7Z)-octadecenoic acid + 0.0001 (7Z)-tetradecenoic acid + 0.0001 (9E)-tetradecenoic acid + 0.0001 (9Z,12Z,15Z,18Z)-TTA + 0.0001 (9Z,12Z,15Z,18Z,21Z)-TPA + 0.0001 10,13,16,19-docosatetraenoic acid + 0.0001 (10Z,13Z,16Z)-docosatrienoic acid + 0.0001 12,15,18,21-tetracosatetraenoic acid + 0.0001 13,16,19-docosatrienoic acid + 0.0001 7-palmitoleic acid + 0.0001 8,11-eicosadienoic acid + 0.0001 9-eicosenoic acid + 0.0001 9-heptadecylenic acid + 0.0032 adrenic acid + 0.0521 arachidonate + 0.0001 behenic acid + 0.0001 cerotic acid + 0.0001 cis-cetoleic acid + 0.0001 cis-erucic acid + 0.0001 cis-gondoic acid + 0.0217 cis-vaccenic acid + 0.0081 DHA + 0.0023 dihomo-gamma-linolenate + 0.0018 DPA + 0.0001 eicosanoate + 0.0001 elaidate + 0.0003 EPA + 0.003 gamma-linolenate + 0.0001 heneicosanoic acid + 0.0001 lauric acid + 0.0001 lignocerate + 0.281 linoleate + 0.0119 linolenate + 0.0001 margaric acid + 0.0001 mead acid + 0.0024 myristic acid + 0.0001 nervonic acid + 0.0001 nonadecylic acid + 0.4226 oleate + 0.0001 omega-3-arachidonic acid + 0.12 palmitate + 0.0229 palmitolate + 0.0001 pentadecylic acid + 0.0001 physeteric acid + 0.0384 stearate + 0.0025 stearidonic acid + 0.0001 tricosanoic acid + 0.0001 tridecylic acid + 0.0001 ximenic acid  (cytosol)
   Evidence: PMID 16137923

13. (10Z)-heptadecenoic acid formation (MAR00687)
   fatty acid-LD-TG3 pool (liver tissue) → 0.0001 (10Z)-heptadecenoic acid + 0.0001 (11Z,14Z)-eicosadienoic acid + 0.0001 (11Z,14Z,17Z)-eicosatrienoic acid + 0.0001 (13Z)-eicosenoic acid + 0.0001 (13Z)-octadecenoic acid + 0.0001 (13Z,16Z)-docosadienoic acid + 0.0011 (4Z,7Z,10Z,13Z,16Z)-DPA + 0.0001 (6Z,9Z)-octadecadienoic acid + 0.0001 (6Z,9Z,12Z,15Z,18Z)-TPA + 0.0001 (6Z,9Z,12Z,15Z,18Z,21Z)-THA + 0.0001 (7Z)-octadecenoic acid + 0.0001 (7Z)-tetradecenoic acid + 0.0001 (9E)-tetradecenoic acid + 0.0001 (9Z,12Z,15Z,18Z)-TTA + 0.0001 (9Z,12Z,15Z,18Z,21Z)-TPA + 0.0001 10,13,16,19-docosatetraenoic acid + 0.0001 (10Z,13Z,16Z)-docosatrienoic acid + 0.0001 12,15,18,21-tetracosatetraenoic acid + 0.0001 13,16,19-docosatrienoic acid + 0.0001 7-palmitoleic acid + 0.0001 8,11-eicosadienoic acid + 0.0001 9-eicosenoic acid + 0.0001 9-heptadecylenic acid + 0.0022 adrenic acid + 0.0264 arachidonate + 0.0001 behenic acid + 0.0001 cerotic acid + 0.0001 cis-cetoleic acid + 0.0001 cis-erucic acid + 0.0001 cis-gondoic acid + 0.0194 cis-vaccenic acid + 0.0221 DHA + 0.0141 dihomo-gamma-linolenate + 0.0038 DPA + 0.0001 eicosanoate + 0.0001 elaidate + 0.0035 EPA + 0.0081 gamma-linolenate + 0.0001 heneicosanoic acid + 0.0001 lauric acid + 0.0001 lignocerate + 0.278 linoleate + 0.0023 linolenate + 0.0001 margaric acid + 0.0001 mead acid + 0.003 myristic acid + 0.0001 nervonic acid + 0.0001 nonadecylic acid + 0.4519 oleate + 0.0001 omega-3-arachidonic acid + 0.0849 palmitate + 0.014 palmitolate + 0.0001 pentadecylic acid + 0.0001 physeteric acid + 0.0584 stearate + 0.0026 stearidonic acid + 0.0001 tricosanoic acid + 0.0001 tridecylic acid + 0.0001 ximenic acid  (cytosol)
   Evidence: PMID 16137923

14. (10Z)-heptadecenoic acid formation (MAR00689)
   fatty acid-LD-PE pool (liver tissue) → 0.0005 (10Z)-heptadecenoic acid + 0.0005 (11Z,14Z)-eicosadienoic acid + 0.0005 (11Z,14Z,17Z)-eicosatrienoic acid + 0.0005 (13Z)-eicosenoic acid + 0.0005 (13Z)-octadecenoic acid + 0.0005 (13Z,16Z)-docosadienoic acid + 0.0052 (4Z,7Z,10Z,13Z,16Z)-DPA + 0.0005 (6Z,9Z)-octadecadienoic acid + 0.0005 (6Z,9Z,12Z,15Z,18Z)-TPA + 0.0005 (6Z,9Z,12Z,15Z,18Z,21Z)-THA + 0.0005 (7Z)-octadecenoic acid + 0.0005 (7Z)-tetradecenoic acid + 0.0005 (9E)-tetradecenoic acid + 0.0005 (9Z,12Z,15Z,18Z)-TTA + 0.0005 (9Z,12Z,15Z,18Z,21Z)-TPA + 0.0005 10,13,16,19-docosatetraenoic acid + 0.0005 (10Z,13Z,16Z)-docosatrienoic acid + 0.0005 12,15,18,21-tetracosatetraenoic acid + 0.0005 13,16,19-docosatrienoic acid + 0.0005 7-palmitoleic acid + 0.0005 8,11-eicosadienoic acid + 0.0005 9-eicosenoic acid + 0.0005 9-heptadecylenic acid + 0.0007 adrenic acid + 0.2125 arachidonate + 0.0005 behenic acid + 0.0005 cerotic acid + 0.0005 cis-cetoleic acid + 0.0005 cis-erucic acid + 0.0005 cis-gondoic acid + 0.0285 cis-vaccenic acid + 0.0459 DHA + 0.0411 dihomo-gamma-linolenate + 0.0067 DPA + 0.0005 eicosanoate + 0.0005 elaidate + 0.0221 EPA + 0.0011 gamma-linolenate + 0.0005 heneicosanoic acid + 0.0005 lauric acid + 0.0005 lignocerate + 0.1312 linoleate + 0.0166 linolenate + 0.0005 margaric acid + 0.0005 mead acid + 0.0319 myristic acid + 0.0005 nervonic acid + 0.0005 nonadecylic acid + 0.0619 oleate + 0.0163 omega-3-arachidonic acid + 0.1243 palmitate + 0.0327 palmitolate + 0.0005 pentadecylic acid + 0.0005 physeteric acid + 0.1983 stearate + 0.0025 stearidonic acid + 0.0005 tricosanoic acid + 0.0005 tridecylic acid + 0.0005 ximenic acid  (cytosol)
   Evidence: PMID 16137923

15. (10Z)-heptadecenoic acid formation (MAR00690)
   fatty acid-LD-PS pool (liver tissue) → 0.0005 (10Z)-heptadecenoic acid + 0.0005 (11Z,14Z)-eicosadienoic acid + 0.0005 (11Z,14Z,17Z)-eicosatrienoic acid + 0.0005 (13Z)-eicosenoic acid + 0.0005 (13Z)-octadecenoic acid + 0.0005 (13Z,16Z)-docosadienoic acid + 0.0055 (4Z,7Z,10Z,13Z,16Z)-DPA + 0.0005 (6Z,9Z)-octadecadienoic acid + 0.0005 (6Z,9Z,12Z,15Z,18Z)-TPA + 0.0005 (6Z,9Z,12Z,15Z,18Z,21Z)-THA + 0.0005 (7Z)-octadecenoic acid + 0.0005 (7Z)-tetradecenoic acid + 0.0005 (9E)-tetradecenoic acid + 0.0005 (9Z,12Z,15Z,18Z)-TTA + 0.0005 (9Z,12Z,15Z,18Z,21Z)-TPA + 0.0005 10,13,16,19-docosatetraenoic acid + 0.0005 (10Z,13Z,16Z)-docosatrienoic acid + 0.0005 12,15,18,21-tetracosatetraenoic acid + 0.0005 13,16,19-docosatrienoic acid + 0.0005 7-palmitoleic acid + 0.0005 8,11-eicosadienoic acid + 0.0005 9-eicosenoic acid + 0.0005 9-heptadecylenic acid + 0.0043 adrenic acid + 0.2005 arachidonate + 0.0005 behenic acid + 0.0005 cerotic acid + 0.0005 cis-cetoleic acid + 0.0005 cis-erucic acid + 0.0005 cis-gondoic acid + 0.0131 cis-vaccenic acid + 0.0931 DHA + 0.0089 dihomo-gamma-linolenate + 0.0329 DPA + 0.0005 eicosanoate + 0.0005 elaidate + 0.0286 EPA + 0.0011 gamma-linolenate + 0.0005 heneicosanoic acid + 0.0005 lauric acid + 0.0005 lignocerate + 0.0177 linoleate + 0.0035 linolenate + 0.0005 margaric acid + 0.0005 mead acid + 0.0055 myristic acid + 0.0005 nervonic acid + 0.0005 nonadecylic acid + 0.0323 oleate + 0.0174 omega-3-arachidonic acid + 0.0337 palmitate + 0.0058 palmitolate + 0.0005 pentadecylic acid + 0.0005 physeteric acid + 0.4731 stearate + 0.0025 stearidonic acid + 0.0005 tricosanoic acid + 0.0005 tridecylic acid + 0.0005 ximenic acid  (cytosol)
   Evidence: PMID 16137923

16. (10Z)-heptadecenoic acid formation (MAR00691)
   fatty acid-LD-PI pool (liver tissue) → 0.0005 (10Z)-heptadecenoic acid + 0.0005 (11Z,14Z)-eicosadienoic acid + 0.0005 (11Z,14Z,17Z)-eicosatrienoic acid + 0.0005 (13Z)-eicosenoic acid + 0.0005 (13Z)-octadecenoic acid + 0.0005 (13Z,16Z)-docosadienoic acid + 0.0124 (4Z,7Z,10Z,13Z,16Z)-DPA + 0.0005 (6Z,9Z)-octadecadienoic acid + 0.0005 (6Z,9Z,12Z,15Z,18Z)-TPA + 0.0005 (6Z,9Z,12Z,15Z,18Z,21Z)-THA + 0.0005 (7Z)-octadecenoic acid + 0.0005 (7Z)-tetradecenoic acid + 0.0005 (9E)-tetradecenoic acid + 0.0005 (9Z,12Z,15Z,18Z)-TTA + 0.0005 (9Z,12Z,15Z,18Z,21Z)-TPA + 0.0005 10,13,16,19-docosatetraenoic acid + 0.0005 (10Z,13Z,16Z)-docosatrienoic acid + 0.0005 12,15,18,21-tetracosatetraenoic acid + 0.0005 13,16,19-docosatrienoic acid + 0.0005 7-palmitoleic acid + 0.0005 8,11-eicosadienoic acid + 0.0005 9-eicosenoic acid + 0.0005 9-heptadecylenic acid + 0.0031 adrenic acid + 0.2118 arachidonate + 0.0005 behenic acid + 0.0005 cerotic acid + 0.0005 cis-cetoleic acid + 0.0005 cis-erucic acid + 0.0005 cis-gondoic acid + 0.0266 cis-vaccenic acid + 0.0269 DHA + 0.0228 dihomo-gamma-linolenate + 0.0101 DPA + 0.0005 eicosanoate + 0.0005 elaidate + 0.0043 EPA + 0.0012 gamma-linolenate + 0.0005 heneicosanoic acid + 0.0005 lauric acid + 0.0005 lignocerate + 0.0678 linoleate + 0.0019 linolenate + 0.0005 margaric acid + 0.0005 mead acid + 0.0056 myristic acid + 0.0005 nervonic acid + 0.0005 nonadecylic acid + 0.136 oleate + 0.0179 omega-3-arachidonic acid + 0.0678 palmitate + 0.0053 palmitolate + 0.0005 pentadecylic acid + 0.0005 physeteric acid + 0.3553 stearate + 0.0027 stearidonic acid + 0.0005 tricosanoic acid + 0.0005 tridecylic acid + 0.0005 ximenic acid  (cytosol)
   Evidence: PMID 16137923

17. (2E)-dodecenoyl-CoA formation (MAR01185)
   4(R)-hydroxy-dodec-(6Z)-enoate + CoA → (2E)-dodecenoyl-CoA + H+ + O2  (mitochondria)

18. (2E)-dodecenoyl-CoA formation (MAR01227)
   4(S)-hydroxy-dodec-(6Z)-enoate + CoA → (2E)-dodecenoyl-CoA + H+ + O2  (mitochondria)

19. apoA1 formation (MAR05233)
   HDL remnant → 2 apoA1 + 30 H+ + 90 PC-LD pool + 25 PE-LD pool + 30 PS-LD pool + 75 SM pool  (lysosome)

20. HDL formation (MAR05234)
   2 apoA1 + 20 cholesterol + 160 cholesterol-ester pool + 30 H+ + 90 PC-LD pool + 25 PE-LD pool + 30 PS-LD pool + 75 SM pool → HDL  (endoplasmic reticulum)

21. 2-lysolecithin pool formation (MAR05238)
   LDL remnant → 25 2-lysolecithin pool + apoB100 + 110 CDP-diacylglycerol-LD-PI pool + 220 H+ + 425 PC-LD pool + 30 PE-LD pool + 160 SM pool  (lysosome)

22. LDL formation (MAR05239)
   25 2-lysolecithin pool + apoB100 + 110 CDP-diacylglycerol-LD-PI pool + 680 cholesterol + 1515 cholesterol-ester pool + 220 H+ + 425 PC-LD pool + 30 PE-LD pool + 160 SM pool → LDL  (endoplasmic reticulum)

23. 2-lysolecithin pool formation (MAR05243)
   VLDL remnant → 165 2-lysolecithin pool + apoB100 + 7 apoE + 500 cholesterol + 1645 cholesterol-ester pool + H+ + 2165 PC-LD pool + 185 PE-LD pool + PI pool + 755 SM pool  (lysosome)

24. cholesterol-ester pool formation and breakdown (MAR10037)
   cholesterol-ester pool ⇌ 0.0004 cholesterol-ester-10,13,16,19-docosa + 0.0004 cholesterol-ester-10,13,16-docosa + 0.0004 cholesterol-ester-10-hepta + 0.0004 cholesterol-ester-11,14,17-eico + 0.0004 cholesterol-ester-11,14-eicosa + 0.0004 cholesterol-ester-11-docose + 0.0004 cholesterol-ester-11-eico + 0.0004 cholesterol-ester-12,15,18,21-tetracosa + 0.0004 cholesterol-ester-13,16,19-doco + 0.0004 cholesterol-ester-13,16-docosa + 0.0004 cholesterol-ester-13-docose + 0.0004 cholesterol-ester-13-eicose + 0.0004 cholesterol-ester-13-octade + 0.0004 cholesterol-ester-15-tetra + 0.0278 cholesterol-ester-4,7,10,13,16,19-doco + 0.0038 cholesterol-ester-4,7,10,13,16-docosa + 0.0116 cholesteryl (5Z,8Z,11Z,14Z,17Z)-eicosapentaenoate + 0.0004 cholesterol-ester-5,8,11-eico + 0.0004 cholesterol-ester-5-tetra + 0.0004 cholesterol-ester-6,9,12,15,18,21-tetra + 0.0004 cholesterol-ester-6,9,12,15,18-tetraco + 0.0025 cholesterol-ester-6,9,12,15-octa + 0.0004 cholesterol-ester-6,9-octa + 0.0059 cholesterol-ester-7,10,13,16,19-docosa + 0.0014 cholesterol-ester-7,10,13,16-docosa + 0.0004 cholesterol-ester-7-hexa + 0.0004 cholesterol-ester-7-octade + 0.0004 cholesterol-ester-7-tetrade + 0.0115 cholesterol-ester-8,11,14,17-eico + 0.0004 cholesterol-ester-8,11-eico + 0.0004 cholesterol-ester-9,12,15,18,21-tetra + 0.0004 cholesterol-ester-9,12,15,18-tetraco + 0.0004 cholesterol-ester-9-eicose + 0.0004 cholesterol-ester-9-heptade + 0.0004 cholesterol-ester-9-octa + 0.0004 cholesterol-ester-9-tetrade + 0.1083 cholesterol-ester-arach + 0.025 cholesterol-ester-cis-vac + 0.0215 cholesterol-ester-dihomo-gamma + 0.0004 cholesterol-ester-docosa + 0.0004 cholesterol-ester-eico + 0.0029 cholesterol-ester-gamma-lin + 0.0004 cholesterol-ester-heneico + 0.0004 cholesterol-ester-hepta + 0.0004 cholesterol-ester-hexacosa + 0.0004 cholesterol-ester-hexecose + 0.0004 cholesterol-ester-laur + 0.1915 cholesterol-ester-lin + 0.0084 cholesterol-ester-linolen + 0.0133 cholesterol-ester-myrist + 0.0004 cholesterol-ester-nanode + 0.1545 cholesterol-ester-ol + 0.222 cholesterol-ester-palm + 0.0219 cholesterol-ester-palmn + 0.0004 cholesterol-ester-penta + 0.1498 cholesterol-ester-stea + 0.0004 cholesterol-ester-tetraco + 0.0004 cholesterol-ester-trico + 0.0004 cholesterol-ester-tridec  (lysosome)

25. VLDL formation (MAR05244)
   165 2-lysolecithin pool + apoB100 + 7 apoE + 500 cholesterol + 1645 cholesterol-ester pool + H+ + 2165 PC-LD pool + 185 PE-LD pool + PI pool + 755 SM pool + 10385 TAG-VLDL pool → VLDL  (endoplasmic reticulum)

26. 2-lysolecithin pool formation (MAR05247)
   chylomicron remnant → 2-lysolecithin pool + apoB48 + apoE + 2 cholesterol + 3 cholesterol-ester pool + 2 H+ + PC-LD pool + PE-LD pool + PI pool + PS-LD pool + SM pool + 90 TAG-chylomicron pool  (lysosome)

27. (10Z)-heptadecenoic acid formation (MAR05257)
   fatty acid-LD-PC pool (liver tissue) → 0.0005 (10Z)-heptadecenoic acid + 0.0005 (11Z,14Z)-eicosadienoic acid + 0.0005 (11Z,14Z,17Z)-eicosatrienoic acid + 0.0005 (13Z)-eicosenoic acid + 0.0005 (13Z)-octadecenoic acid + 0.0005 (13Z,16Z)-docosadienoic acid + 0.0039 (4Z,7Z,10Z,13Z,16Z)-DPA + 0.0005 (6Z,9Z)-octadecadienoic acid + 0.0005 (6Z,9Z,12Z,15Z,18Z)-TPA + 0.0005 (6Z,9Z,12Z,15Z,18Z,21Z)-THA + 0.0005 (7Z)-octadecenoic acid + 0.0005 (7Z)-tetradecenoic acid + 0.0005 (9E)-tetradecenoic acid + 0.0005 (9Z,12Z,15Z,18Z)-TTA + 0.0005 (9Z,12Z,15Z,18Z,21Z)-TPA + 0.0005 10,13,16,19-docosatetraenoic acid + 0.0005 (10Z,13Z,16Z)-docosatrienoic acid + 0.0005 12,15,18,21-tetracosatetraenoic acid + 0.0005 13,16,19-docosatrienoic acid + 0.0005 7-palmitoleic acid + 0.0005 8,11-eicosadienoic acid + 0.0005 9-eicosenoic acid + 0.0005 9-heptadecylenic acid + 0.0011 adrenic acid + 0.0709 arachidonate + 0.0005 behenic acid + 0.0005 cerotic acid + 0.0005 cis-cetoleic acid + 0.0005 cis-erucic acid + 0.0005 cis-gondoic acid + 0.0271 cis-vaccenic acid + 0.0252 DHA + 0.0228 dihomo-gamma-linolenate + 0.0056 DPA + 0.0005 eicosanoate + 0.0005 elaidate + 0.0109 EPA + 0.0036 gamma-linolenate + 0.0005 heneicosanoic acid + 0.0005 lauric acid + 0.0005 lignocerate + 0.2479 linoleate + 0.0047 linolenate + 0.0005 margaric acid + 0.0005 mead acid + 0.0054 myristic acid + 0.0005 nervonic acid + 0.0005 nonadecylic acid + 0.1143 oleate + 0.0178 omega-3-arachidonic acid + 0.2781 palmitate + 0.0105 palmitolate + 0.0005 pentadecylic acid + 0.0005 physeteric acid + 0.1271 stearate + 0.0026 stearidonic acid + 0.0005 tricosanoic acid + 0.0005 tridecylic acid + 0.0005 ximenic acid  (endoplasmic reticulum)
   Evidence: PMID 16137923

28. Fatty acid pool formation and breakdown (MAR10034)
   fatty acid pool ⇌ 0.0004 (10Z)-heptadecenoic acid + 0.0004 (11Z,14Z)-eicosadienoic acid + 0.0004 (11Z,14Z,17Z)-eicosatrienoic acid + 0.0004 (13Z)-eicosenoic acid + 0.0004 (13Z)-octadecenoic acid + 0.0004 (13Z,16Z)-docosadienoic acid + 0.0038 (4Z,7Z,10Z,13Z,16Z)-DPA + 0.0004 (6Z,9Z)-octadecadienoic acid + 0.0004 (6Z,9Z,12Z,15Z,18Z)-TPA + 0.0004 (6Z,9Z,12Z,15Z,18Z,21Z)-THA + 0.0004 (7Z)-octadecenoic acid + 0.0004 (7Z)-tetradecenoic acid + 0.0004 (9E)-tetradecenoic acid + 0.0004 (9Z,12Z,15Z,18Z)-TTA + 0.0004 (9Z,12Z,15Z,18Z,21Z)-TPA + 0.0004 10,13,16,19-docosatetraenoic acid + 0.0004 (10Z,13Z,16Z)-docosatrienoic acid + 0.0004 12,15,18,21-tetracosatetraenoic acid + 0.0004 13,16,19-docosatrienoic acid + 0.0004 7-palmitoleic acid + 0.0004 8,11-eicosadienoic acid + 0.0004 9-eicosenoic acid + 0.0004 9-heptadecylenic acid + 0.0014 adrenic acid + 0.1083 arachidonate + 0.0004 behenic acid + 0.0004 cerotic acid + 0.0004 cis-cetoleic acid + 0.0004 cis-erucic acid + 0.0004 cis-gondoic acid + 0.025 cis-vaccenic acid + 0.0278 DHA + 0.0215 dihomo-gamma-linolenate + 0.0059 DPA + 0.0004 eicosanoate + 0.0004 elaidate + 0.0116 EPA + 0.0029 gamma-linolenate + 0.0004 heneicosanoic acid + 0.0004 lauric acid + 0.0004 lignocerate + 0.1915 linoleate + 0.0084 linolenate + 0.0004 margaric acid + 0.0004 mead acid + 0.0133 myristic acid + 0.0004 nervonic acid + 0.0004 nonadecylic acid + 0.1545 oleate + 0.0115 omega-3-arachidonic acid + 0.222 palmitate + 0.0219 palmitolate + 0.0004 pentadecylic acid + 0.0004 physeteric acid + 0.1498 stearate + 0.0025 stearidonic acid + 0.0004 tricosanoic acid + 0.0004 tridecylic acid + 0.0004 ximenic acid  (endoplasmic reticulum)

29. TAG-chylomicron pool formation (MAR09022)
   TAG-extraction → 0.5 TAG-chylomicron pool + 0.5 TAG-VLDL pool  (extracellular)

30. 1-acylglycerol-3-phosphate pool formation and breakdown (MAR10035)
   1-acylglycerol-3P pool ⇌ 0.0004 1-acylglycerol-3P-10,13,16,19-doco + 0.0004 1-acylglycerol-3P-10,13,16-docosa + 0.0004 1-acylglycerol-3P-10-heptade + 0.0004 1-acylglycerol-3P-11,14,17-eico + 0.0004 1-acylglycerol-3P-11,14-eicosa + 0.0004 1-acylglycerol-3P-11-docose + 0.0004 1-acylglycerol-3P-11-eico + 0.0004 1-acylglycerol-3P-12,15,18,21-tetra + 0.0004 1-acylglycerol-3P-13,16,19-doco + 0.0004 1-acylglycerol-3P-13,16-docosa + 0.0004 1-acylglycerol-3P-13-docose + 0.0004 1-acylglycerol-3P-13-eicose + 0.0004 1-acylglycerol-3P-13-octade + 0.0004 1-acylglycerol-3P-15-tetra + 0.0278 1-acylglycerol-3P-4,7,10,13,16,19-doco + 0.0038 1-acylglycerol-3P-4,7,10,13,16-docosa + 0.0116 1-acylglycerol-3P-5,8,11,14,17-eico + 0.0004 1-acylglycerol-3P-5,8,11-eico + 0.0004 1-acylglycerol-3P-5-tetrade + 0.0004 1-acylglycerol-3P-6,9,12,15,18,21-tetra + 0.0004 1-acylglycerol-3P-6,9,12,15,18-tetraco + 0.0025 1-acylglycerol-3P-6,9,12,15-octa + 0.0004 1-acylglycerol-3P-6,9-octa + 0.0059 1-acylglycerol-3P-7,10,13,16,19-docosa + 0.0014 1-acylglycerol-3P-7,10,13,16-docosa + 0.0004 1-acylglycerol-3P-7-hexade + 0.0004 1-acylglycerol-3P-7-octade + 0.0004 1-acylglycerol-3P-7-tetrade + 0.0115 1-acylglycerol-3P-8,11,14,17-eico + 0.0004 1-acylglycerol-3P-8,11-eico + 0.0004 1-acylglycerol-3P-9,12,15,18,21-tetra + 0.0004 1-acylglycerol-3P-9,12,15,18-tetraco + 0.0004 1-acylglycerol-3P-9-eicose + 0.0004 1-acylglycerol-3P-9-heptade + 0.0004 1-acylglycerol-3P-9-octade + 0.0004 1-acylglycerol-3P-9-tetrade + 0.1083 1-acylglycerol-3P-arach + 0.025 1-acylglycerol-3P-cis-vac + 0.0215 1-acylglycerol-3P-dihomo-gamma + 0.0004 1-acylglycerol-3P-docosa + 0.0004 1-acylglycerol-3P-eico + 0.0029 1-acylglycerol-3P-gamma-lin + 0.0004 1-acylglycerol-3P-heneico + 0.0004 1-acylglycerol-3P-heptade + 0.0004 1-acylglycerol-3P-hexacosa + 0.0004 1-acylglycerol-3P-hexecose + 0.0004 1-acylglycerol-3P-laur + 0.1915 1-acylglycerol-3P-lin + 0.0084 1-acylglycerol-3P-linolen + 0.0133 1-acylglycerol-3P-myrist + 0.0004 1-acylglycerol-3P-nanode + 0.1545 1-acylglycerol-3P-ol + 0.222 1-acylglycerol-3P-palm + 0.0219 1-acylglycerol-3P-palmn + 0.0004 1-acylglycerol-3P-pentade + 0.1498 1-acylglycerol-3P-stea + 0.0004 1-acylglycerol-3P-tetraco + 0.0004 1-acylglycerol-3P-trico + 0.0004 1-acylglycerol-3P-tridec  (cytosol)

31. 1-acylglycerol-3P-LD-TG1 pool (liver tissue) formation (MAR00555)
   0.0001 1-acylglycerol-3P-10,13,16,19-doco + 0.0001 1-acylglycerol-3P-10,13,16-docosa + 0.0001 1-acylglycerol-3P-10-heptade + 0.0001 1-acylglycerol-3P-11,14,17-eico + 0.0001 1-acylglycerol-3P-11,14-eicosa + 0.0001 1-acylglycerol-3P-11-docose + 0.0001 1-acylglycerol-3P-11-eico + 0.0001 1-acylglycerol-3P-12,15,18,21-tetra + 0.0001 1-acylglycerol-3P-13,16,19-doco + 0.0001 1-acylglycerol-3P-13,16-docosa + 0.0001 1-acylglycerol-3P-13-docose + 0.0001 1-acylglycerol-3P-13-eicose + 0.0001 1-acylglycerol-3P-13-octade + 0.0001 1-acylglycerol-3P-15-tetra + 0.0005 1-acylglycerol-3P-4,7,10,13,16,19-doco + 0.0001 1-acylglycerol-3P-4,7,10,13,16-docosa + 0.0013 1-acylglycerol-3P-5,8,11,14,17-eico + 0.0001 1-acylglycerol-3P-5,8,11-eico + 0.0001 1-acylglycerol-3P-5-tetrade + 0.0001 1-acylglycerol-3P-6,9,12,15,18,21-tetra + 0.0001 1-acylglycerol-3P-6,9,12,15,18-tetraco + 0.0028 1-acylglycerol-3P-6,9,12,15-octa + 0.0001 1-acylglycerol-3P-6,9-octa + 0.0017 1-acylglycerol-3P-7,10,13,16,19-docosa + 0.0001 1-acylglycerol-3P-7,10,13,16-docosa + 0.0286 1-acylglycerol-3P-7-hexade + 0.0001 1-acylglycerol-3P-7-octade + 0.0001 1-acylglycerol-3P-7-tetrade + 0.0001 1-acylglycerol-3P-8,11,14,17-eico + 0.0001 1-acylglycerol-3P-8,11-eico + 0.0001 1-acylglycerol-3P-9,12,15,18,21-tetra + 0.0001 1-acylglycerol-3P-9,12,15,18-tetraco + 0.0001 1-acylglycerol-3P-9-eicose + 0.0001 1-acylglycerol-3P-9-heptade + 0.0001 1-acylglycerol-3P-9-octade + 0.0001 1-acylglycerol-3P-9-tetrade + 0.0024 1-acylglycerol-3P-arach + 0.0208 1-acylglycerol-3P-cis-vac + 0.0013 1-acylglycerol-3P-dihomo-gamma + 0.0001 1-acylglycerol-3P-docosa + 0.0001 1-acylglycerol-3P-eico + 0.0048 1-acylglycerol-3P-gamma-lin + 0.0001 1-acylglycerol-3P-heneico + 0.0001 1-acylglycerol-3P-heptade + 0.0001 1-acylglycerol-3P-hexacosa + 0.0001 1-acylglycerol-3P-hexecose + 0.0001 1-acylglycerol-3P-laur + 0.0741 1-acylglycerol-3P-lin + 0.0037 1-acylglycerol-3P-linolen + 0.0096 1-acylglycerol-3P-myrist + 0.0001 1-acylglycerol-3P-nanode + 0.122 1-acylglycerol-3P-ol + 0.64 1-acylglycerol-3P-palm + 0.0001 1-acylglycerol-3P-palmn + 0.0001 1-acylglycerol-3P-pentade + 0.082 1-acylglycerol-3P-stea + 0.0001 1-acylglycerol-3P-tetraco + 0.0001 1-acylglycerol-3P-trico + 0.0001 1-acylglycerol-3P-tridec → 1-acylglycerol-3P-LD-TG1 pool (liver tissue)  (cytosol)
   Evidence: PMID 16137923

32. 1-acylglycerol-3P-LD-PC pool (liver tissue) formation (MAR00556)
   0.0005 1-acylglycerol-3P-10,13,16,19-doco + 0.0005 1-acylglycerol-3P-10,13,16-docosa + 0.0005 1-acylglycerol-3P-10-heptade + 0.0005 1-acylglycerol-3P-11,14,17-eico + 0.0005 1-acylglycerol-3P-11,14-eicosa + 0.0005 1-acylglycerol-3P-11-docose + 0.0005 1-acylglycerol-3P-11-eico + 0.0005 1-acylglycerol-3P-12,15,18,21-tetra + 0.0005 1-acylglycerol-3P-13,16,19-doco + 0.0005 1-acylglycerol-3P-13,16-docosa + 0.0005 1-acylglycerol-3P-13-docose + 0.0005 1-acylglycerol-3P-13-eicose + 0.0005 1-acylglycerol-3P-13-octade + 0.0005 1-acylglycerol-3P-15-tetra + 0.0252 1-acylglycerol-3P-4,7,10,13,16,19-doco + 0.0039 1-acylglycerol-3P-4,7,10,13,16-docosa + 0.0109 1-acylglycerol-3P-5,8,11,14,17-eico + 0.0005 1-acylglycerol-3P-5,8,11-eico + 0.0005 1-acylglycerol-3P-5-tetrade + 0.0005 1-acylglycerol-3P-6,9,12,15,18,21-tetra + 0.0005 1-acylglycerol-3P-6,9,12,15,18-tetraco + 0.0026 1-acylglycerol-3P-6,9,12,15-octa + 0.0005 1-acylglycerol-3P-6,9-octa + 0.0056 1-acylglycerol-3P-7,10,13,16,19-docosa + 0.0011 1-acylglycerol-3P-7,10,13,16-docosa + 0.0105 1-acylglycerol-3P-7-hexade + 0.0005 1-acylglycerol-3P-7-octade + 0.0005 1-acylglycerol-3P-7-tetrade + 0.0178 1-acylglycerol-3P-8,11,14,17-eico + 0.0005 1-acylglycerol-3P-8,11-eico + 0.0005 1-acylglycerol-3P-9,12,15,18,21-tetra + 0.0005 1-acylglycerol-3P-9,12,15,18-tetraco + 0.0005 1-acylglycerol-3P-9-eicose + 0.0005 1-acylglycerol-3P-9-heptade + 0.0005 1-acylglycerol-3P-9-octade + 0.0005 1-acylglycerol-3P-9-tetrade + 0.0709 1-acylglycerol-3P-arach + 0.0271 1-acylglycerol-3P-cis-vac + 0.0228 1-acylglycerol-3P-dihomo-gamma + 0.0005 1-acylglycerol-3P-docosa + 0.0005 1-acylglycerol-3P-eico + 0.0036 1-acylglycerol-3P-gamma-lin + 0.0005 1-acylglycerol-3P-heneico + 0.0005 1-acylglycerol-3P-heptade + 0.0005 1-acylglycerol-3P-hexacosa + 0.0005 1-acylglycerol-3P-hexecose + 0.0005 1-acylglycerol-3P-laur + 0.2479 1-acylglycerol-3P-lin + 0.0047 1-acylglycerol-3P-linolen + 0.0054 1-acylglycerol-3P-myrist + 0.0005 1-acylglycerol-3P-nanode + 0.1143 1-acylglycerol-3P-ol + 0.2781 1-acylglycerol-3P-palm + 0.0005 1-acylglycerol-3P-palmn + 0.0005 1-acylglycerol-3P-pentade + 0.1271 1-acylglycerol-3P-stea + 0.0005 1-acylglycerol-3P-tetraco + 0.0005 1-acylglycerol-3P-trico + 0.0005 1-acylglycerol-3P-tridec → 1-acylglycerol-3P-LD-PC pool (liver tissue)  (cytosol)
   Evidence: PMID 16137924

33. 1-acylglycerol-3P-LD-PE pool (liver tissue) formation (MAR00557)
   0.0005 1-acylglycerol-3P-10,13,16,19-doco + 0.0005 1-acylglycerol-3P-10,13,16-docosa + 0.0005 1-acylglycerol-3P-10-heptade + 0.0005 1-acylglycerol-3P-11,14,17-eico + 0.0005 1-acylglycerol-3P-11,14-eicosa + 0.0005 1-acylglycerol-3P-11-docose + 0.0005 1-acylglycerol-3P-11-eico + 0.0005 1-acylglycerol-3P-12,15,18,21-tetra + 0.0005 1-acylglycerol-3P-13,16,19-doco + 0.0005 1-acylglycerol-3P-13,16-docosa + 0.0005 1-acylglycerol-3P-13-docose + 0.0005 1-acylglycerol-3P-13-eicose + 0.0005 1-acylglycerol-3P-13-octade + 0.0005 1-acylglycerol-3P-15-tetra + 0.0459 1-acylglycerol-3P-4,7,10,13,16,19-doco + 0.0052 1-acylglycerol-3P-4,7,10,13,16-docosa + 0.0221 1-acylglycerol-3P-5,8,11,14,17-eico + 0.0005 1-acylglycerol-3P-5,8,11-eico + 0.0005 1-acylglycerol-3P-5-tetrade + 0.0005 1-acylglycerol-3P-6,9,12,15,18,21-tetra + 0.0005 1-acylglycerol-3P-6,9,12,15,18-tetraco + 0.0025 1-acylglycerol-3P-6,9,12,15-octa + 0.0005 1-acylglycerol-3P-6,9-octa + 0.0067 1-acylglycerol-3P-7,10,13,16,19-docosa + 0.0007 1-acylglycerol-3P-7,10,13,16-docosa + 0.0327 1-acylglycerol-3P-7-hexade + 0.0005 1-acylglycerol-3P-7-octade + 0.0005 1-acylglycerol-3P-7-tetrade + 0.0163 1-acylglycerol-3P-8,11,14,17-eico + 0.0005 1-acylglycerol-3P-8,11-eico + 0.0005 1-acylglycerol-3P-9,12,15,18,21-tetra + 0.0005 1-acylglycerol-3P-9,12,15,18-tetraco + 0.0005 1-acylglycerol-3P-9-eicose + 0.0005 1-acylglycerol-3P-9-heptade + 0.0005 1-acylglycerol-3P-9-octade + 0.0005 1-acylglycerol-3P-9-tetrade + 0.2125 1-acylglycerol-3P-arach + 0.0285 1-acylglycerol-3P-cis-vac + 0.0411 1-acylglycerol-3P-dihomo-gamma + 0.0005 1-acylglycerol-3P-docosa + 0.0005 1-acylglycerol-3P-eico + 0.0011 1-acylglycerol-3P-gamma-lin + 0.0005 1-acylglycerol-3P-heneico + 0.0005 1-acylglycerol-3P-heptade + 0.0005 1-acylglycerol-3P-hexacosa + 0.0005 1-acylglycerol-3P-hexecose + 0.0005 1-acylglycerol-3P-laur + 0.1312 1-acylglycerol-3P-lin + 0.0166 1-acylglycerol-3P-linolen + 0.0319 1-acylglycerol-3P-myrist + 0.0005 1-acylglycerol-3P-nanode + 0.0619 1-acylglycerol-3P-ol + 0.1243 1-acylglycerol-3P-palm + 0.0005 1-acylglycerol-3P-palmn + 0.0005 1-acylglycerol-3P-pentade + 0.1983 1-acylglycerol-3P-stea + 0.0005 1-acylglycerol-3P-tetraco + 0.0005 1-acylglycerol-3P-trico + 0.0005 1-acylglycerol-3P-tridec → 1-acylglycerol-3P-LD-PE pool (liver tissue)  (cytosol)
   Evidence: PMID 16137925